Lysine biosynthesis in an organism or community that the file does not name
Subsystem of bin8.mdl (vicru93/Community-scale-metabolic-modelling-in-AD), a genome-scale metabolic model of an organism or community that the file does not name. It holds 10 reactions and 12 genes.
The model file names no subsystems; reactions are grouped by the subsystem or pathway that their identifiers have in BiGG, VMH, KEGG or MetaCyc, so a group may be only a fragment of its pathway.

1. UDP-N-acetylmuramoyl-L-alanyl-D-glutamate:(L)-meso-2,6-diaminoheptanedioate gamma-ligase (ADP-forming), EC 6.3.2.13
   ATP + meso-2,6-Diaminopimelate + UDP-N-acetylmuramoyl-L-alanyl-D-glutamate → ADP + Phosphate + H+ + UDP-N-acetylmuramoyl-L-alanyl-D-gamma-glutamyl-meso-2-6-diaminopimelate  (cytosol)
   Genes: bin8_SPAdes_re-assembly_contigs.fa_assembly.RAST.CDS.669_mRNA and bin8_SPAdes_re-assembly_contigs.fa_assembly.RAST.CDS.669

2. UDP-N-acetylmuramoyl-L-alanyl-D-glutamyl-meso-2,6-diaminoheptanedioate:D-alanyl-D-alanine ligase(ADP-forming), EC 6.3.2.15, 6.3.2.10
   ATP + Ala-Ala + UDP-N-acetylmuramoyl-L-alanyl-D-gamma-glutamyl-meso-2-6-diaminopimelate → ADP + Phosphate + H+ + UDP-N-acetylmuramoyl-L-alanyl-D-glutamyl-6-carboxy-L-lysyl-D-alanyl- D-alanine  (cytosol)
   Genes: bin8_SPAdes_re-assembly_contigs.fa_assembly.RAST.CDS.979 and bin8_SPAdes_re-assembly_contigs.fa_assembly.RAST.CDS.979_mRNA

3. meso-2,6-diaminoheptanedioate:NADP+ oxidoreductase (deaminating), EC 1.4.1.16
   H2O + NADP + meso-2,6-Diaminopimelate ⇌ NADPH + NH3 + H+ + L-2-Amino-6-oxopimelate  (cytosol)
   Genes: bin8_SPAdes_re-assembly_contigs.fa_assembly.RAST.CDS.1537 and bin8_SPAdes_re-assembly_contigs.fa_assembly.RAST.CDS.1537_mRNA

4. rxn03012, EC 3.5.99.-
   L-2-Amino-6-oxopimelate → H2O + H+ + tetrahydrodipicolinate  (cytosol)

5. 2,3,4,5-Tetrahydrodipicolinate:NADP+ oxidoreductase, EC 1.3.1.26
   NADP + tetrahydrodipicolinate ⇌ NADPH + H+ + Dihydrodipicolinate  (cytosol)
   Genes: bin8_SPAdes_re-assembly_contigs.fa_assembly.RAST.CDS.301_mRNA and bin8_SPAdes_re-assembly_contigs.fa_assembly.RAST.CDS.301

6. 2,3,4,5-tetrahydrodipicolinate:NADP+ 4-oxidoreductase
   H2O + NADP + tetrahydrodipicolinate ⇌ NADPH + H+ + (2S,4S)-4-Hydroxy-2,3,4,5-tetrahydrodipicolinate  (cytosol)
   Genes: bin8_SPAdes_re-assembly_contigs.fa_assembly.RAST.CDS.301_mRNA and bin8_SPAdes_re-assembly_contigs.fa_assembly.RAST.CDS.301

7. 2,3,4,5-tetrahydrodipicolinate:NAD+ 4-oxidoreductase, EC 1.17.1.8
   H2O + NAD + tetrahydrodipicolinate ⇌ NADH + H+ + (2S,4S)-4-Hydroxy-2,3,4,5-tetrahydrodipicolinate  (cytosol)
   Genes: bin8_SPAdes_re-assembly_contigs.fa_assembly.RAST.CDS.301_mRNA and bin8_SPAdes_re-assembly_contigs.fa_assembly.RAST.CDS.301

8. LL-2,6-diaminoheptanedioate:2-oxoglutarate aminotransferase, EC 2.6.1.83
   2-Oxoglutarate + LL-2,6-Diaminopimelate → H2O + L-Glutamate + H+ + tetrahydrodipicolinate  (cytosol)
   Genes: bin8_SPAdes_re-assembly_contigs.fa_assembly.RAST.CDS.1599 and bin8_SPAdes_re-assembly_contigs.fa_assembly.RAST.CDS.1599_mRNA

9. L-aspartate-4-semialdehyde hydro-lyase [adding pyruvate and cyclizing; (2S,4S)-4-hydroxy-2,3,4,5-tetrahydrodipicolinate-forming], EC 4.3.3.7
   Pyruvate + L-Aspartate4-semialdehyde → H2O + H+ + (2S,4S)-4-Hydroxy-2,3,4,5-tetrahydrodipicolinate  (cytosol)
   Genes: bin8_SPAdes_re-assembly_contigs.fa_assembly.RAST.CDS.519 and bin8_SPAdes_re-assembly_contigs.fa_assembly.RAST.CDS.519_mRNA

10. meso-2,6-diaminoheptanedioate carboxy-lyase (L-lysine-forming), EC 4.1.1.20
   H+ + meso-2,6-Diaminopimelate → CO2 + L-Lysine  (cytosol)

Genes: bin8_SPAdes_re-assembly_contigs.fa_assembly.RAST.CDS.669_mRNA, bin8_SPAdes_re-assembly_contigs.fa_assembly.RAST.CDS.669, bin8_SPAdes_re-assembly_contigs.fa_assembly.RAST.CDS.1537, bin8_SPAdes_re-assembly_contigs.fa_assembly.RAST.CDS.1537_mRNA, bin8_SPAdes_re-assembly_contigs.fa_assembly.RAST.CDS.1599, bin8_SPAdes_re-assembly_contigs.fa_assembly.RAST.CDS.1599_mRNA, bin8_SPAdes_re-assembly_contigs.fa_assembly.RAST.CDS.979, bin8_SPAdes_re-assembly_contigs.fa_assembly.RAST.CDS.979_mRNA, bin8_SPAdes_re-assembly_contigs.fa_assembly.RAST.CDS.301_mRNA, bin8_SPAdes_re-assembly_contigs.fa_assembly.RAST.CDS.301, bin8_SPAdes_re-assembly_contigs.fa_assembly.RAST.CDS.519, bin8_SPAdes_re-assembly_contigs.fa_assembly.RAST.CDS.519_mRNA